One subsystem of C_beijerinckii_791 (DriesClose/Validation-PaRMMoSaHN), a genome-scale metabolic model of an organism or community that the file does not name: 5 reactions and 5 genes.

1. propanoyl-CoA:formate C-propanoyltransferase, EC 2.3.1.54
   CoA + 2-Oxobutyrate -> Formate + Propionyl-CoA  (cytosol)
   Genes: HFBJIN_05485 or HFBJIN_05495

2. Acetyl-CoA:formate C-acetyltransferase, EC 2.3.1.54
   Pyruvate + CoA -> Formate + Acetyl-CoA  (cytosol)
   Genes: HFBJIN_05485 or HFBJIN_05495

3. pyruvate ferredoxin oxidoreductase, EC 1.2.7.1, 1.2.7.2
   H+ + CO2 + Acetyl-CoA + 2 Reducedferredoxin <-> Pyruvate + CoA + 2 Oxidizedferredoxin  (cytosol)
   Genes: HFBJIN_07865

4. PDH2, EC 1.2.7.1, 1.2.7.2
   2 H+ + Pyruvate + CoA + FMN -> CO2 + Acetyl-CoA + FMNH2  (cytosol)
   Genes: HFBJIN_07865

5. 2-oxobutanoate:ferredoxin 2-oxidoreductase (CoA-propionylating), EC 1.2.7.1, 1.2.7.2
   CoA + 2-Oxobutyrate + 2 Oxidizedferredoxin -> H+ + CO2 + Propionyl-CoA + 2 Reducedferredoxin  (cytosol)
   Genes: HFBJIN_10270 or HFBJIN_19340

Genes: HFBJIN_05485, HFBJIN_05495, HFBJIN_07865, HFBJIN_10270, HFBJIN_19340

Subsystem: reductive monocarboxylic acid cycle